One subsystem of Gut microbiome atlas model msp_1351, a genome-scale metabolic model of Clostridium celatum (metagenomic species pangenome msp_1351): 3 reactions.
The model file names no subsystems; reactions are grouped by the subsystem or pathway that their identifiers have in BiGG, VMH, KEGG or MetaCyc, so a group may be only a fragment of its pathway.

reaction | equation | compartment | EC | gene rule | PMID
Acetyl-CoA:orthophosphate acetyltransferase | Phosphate + Acetyl-CoA + H+ <=> CoA + Acetylphosphate | cytosol | 2.3.1.8 | - | -
ATP:acetate phosphotransferase | ADP + Acetylphosphate => ATP + Acetate + H+ | cytosol | 2.7.2.1, 2.7.2.15 | - | -
rxn01758 | H2O + NAD + 3-Sulfinoalanine => NADH + H+ + L-Cysteate | cytosol | - | - | -

Subsystem: Taurine and hypotaurine metabolism